Histidine metabolism in Streptococcus pyogenes M1 476
Subsystem of 1207470.4 (emmamglass/Bacterial_Pathogens_GENRE_Database), a genome-scale metabolic model of Streptococcus pyogenes M1 476. It holds 5 reactions and 6 genes.
The model file names no subsystems; reactions are grouped by the subsystem or pathway that their identifiers have in BiGG, VMH, KEGG or MetaCyc, so a group may be only a fragment of its pathway.
The model names genes by KEGG entries, such as acf:AciM339_1462. These are probably homologs, not this organism's own genes.

1. 5-Formiminotetrahydrofolate:L-glutamate N-formiminotransferase (rxn01641_c), EC 2.1.2.5
   5-Formiminotetrahydrofolate + L-Glutamate ⇌ N-Formimino-L-glutamate + Tetrahydrofolate  (cytosol)
   Genes: acf:AciM339_1462 or spy:SPy_2083

2. N-Formimino-L-glutamate formiminohydrolase (rxn01639_c), EC 3.5.3.8
   Formamide + L-Glutamate → N-Formimino-L-glutamate + H2O  (cytosol)
   Genes: spy:SPy_2090

3. 4-imidazolone-5-propanoate amidohydrolase (rxn01642_c), EC 3.5.2.7
   4-Imidazolone-5-propanoate + H2O → N-Formimino-L-glutamate  (cytosol)
   Genes: spz:M5005_Spy1770

4. L-Histidine Ammonia-Lyase (Urocanate-Forming) (rxn00867_c), EC 4.3.1.3
   L-Histidine → Urocanate + NH3  (cytosol)
   Genes: spy:SPy_2089

5. 4,5-Dihydro-4-oxo-5-imidazolepropanoate hydro-lyase (rxn02085_c), EC 4.2.1.49
   4-Imidazolone-5-propanoate ⇌ H2O + Urocanate  (cytosol)
   Genes: spy:SPy_2082